# Phosphatidylcholine Biosynthesis PC(14:0/14:1(9Z)) (SMP0086732, PW087751)

Organism: Rattus norvegicus
Category: Metabolite Pathway / Metabolic
Propagated by homology from PW015087

## Summary
Phosphatidylcholines (PC) are a class of phospholipids that incorporate a phosphocholine headgroup into a diacylglycerol backbone. They are the most abundant phospholipid in eukaryotic cell membranes and has both structural and signalling roles. In eukaryotes, there exist two phosphatidylcholine biosynthesis pathways: the Kennedy pathway and the methylation pathway. The Kennedy pathway begins with the direct phosphorylation of free choline into phosphocholine followed by conversion into CDP-choline and subsequently phosphatidylcholine. It is the major synthesis route in animals. The methylation pathway involves the 3 successive methylations of phosphatidylethanolamine to form phosphatidylcholine. The first reaction of the Kennedy pathway involves the cytosol-localized enzyme choline/ethanolamine kinase catalyzing the conversion of choline into phosphocholine. Second, choline-phosphate cytidylyltransferase, localized to the endoplasmic reticulum membrane, catalyzes the conversion of phosphocholine to CDP-choline. Last, choline/ethanolaminephosphotransferase catalyzes phosphatidylcholine biosynthesis from CDP-choline. It requires either magnesium or manganese ions as cofactors. A parallel Kennedy pathway forms phosphatidylethanolamine from ethanolamine - the only difference being a different enzyme, ethanolamine-phosphate cytidylyltransferase, catalyzing the second step. Phosphatidylethanolamine is also synthesized from phosphatidylserine in the mitochondrial membrane by phosphatidylserine decarboxylase. Phosphatidylethanolamine funnels into the methylation pathway in which phosphatidylethanolamine N-methyltransferase (PEMT) then catalyzes three sequential N-methylation steps to convert phosphatidylethanolamine to phosphatidylcholine. PEMT uses S-adenosyl-L-methionine as a methyl donor.

## Steps
1. PS(14:0/14:1(9Z)) => PE(14:0/14:1(9Z)) + Carbon dioxide; catalyst: Phosphatidylserine decarboxylase proenzyme, mitochondrial (Pisd)
2. Transport: PE(14:0/14:1(9Z)) [Mitochondrial Inner Membrane] => PE(14:0/14:1(9Z)) [Mitochondrial membrane]
3. Transport: PE(14:0/14:1(9Z)) [Endoplasmic Reticulum Membrane] => PE(14:0/14:1(9Z)) [Mitochondrial membrane]
4. PE(14:0/14:1(9Z)) + S-Adenosylmethionine => PE-NMe(14:0/14:1(9Z)) + S-Adenosylhomocysteine; catalyst: Phosphatidylethanolamine N-methyltransferase (Pemt)
5. PE-NMe(14:0/14:1(9Z)) + S-Adenosylmethionine => S-Adenosylhomocysteine + PE-NMe2(14:0/14:1(9Z)); catalyst: Phosphatidylethanolamine N-methyltransferase (Pemt); EC 2.1.1.71
6. PE-NMe2(14:0/14:1(9Z)) + S-Adenosylmethionine => S-Adenosylhomocysteine + PC(14:0/14:1(9Z)); catalyst: Phosphatidylethanolamine N-methyltransferase (Pemt); EC 2.1.1.71
7. Transport: PC(14:0/14:1(9Z)) [Endoplasmic Reticulum Membrane] => PC(14:0/14:1(9Z)) [Mitochondrial membrane]
8. Ethanolamine + Adenosine triphosphate => Adenosine diphosphate + Hydrogen Ion + O-Phosphoethanolamine; catalyst: Choline/ethanolamine kinase (Chka); EC 2.7.1.82
9. Cytidine triphosphate + O-Phosphoethanolamine => CDP-Ethanolamine + Pyrophosphate; catalyst: Ethanolamine-phosphate cytidylyltransferase (Pcyt2); EC 2.7.7.14
10. CDP-Ethanolamine + DG(14:0/14:1(9Z)/0:0) => Cytidine monophosphate + PE(14:0/14:1(9Z)); catalyst: Cholinephosphotransferase 1 (Chpt1)
11. Choline + Adenosine triphosphate => Adenosine diphosphate + Phosphorylcholine; catalyst: Choline/ethanolamine kinase (Chka)
12. Cytidine triphosphate + Phosphorylcholine => CDP-Choline + Pyrophosphate; catalyst: Choline-phosphate cytidylyltransferase (Pcyt1a); EC 2.7.7.15
13. DG(14:0/14:1(9Z)/0:0) + CDP-Choline => Cytidine monophosphate + PC(14:0/14:1(9Z)) + Hydrogen Ion; catalyst: Cholinephosphotransferase 1 (Chpt1)

## Proteins
Phosphatidylethanolamine N-methyltransferase (Pemt, Q08388); Phosphatidylserine decarboxylase proenzyme, mitochondrial (Pisd, D3ZAW2); Choline-phosphate cytidylyltransferase A (Pcyt1a, P19836); Ethanolamine-phosphate cytidylyltransferase (Pcyt2, O88637); Choline kinase alpha (Chka, Q01134); Cholinephosphotransferase 1 (Chpt1, Q66H21)

## Metabolites
Adenosine diphosphate; Adenosine triphosphate; CDP-Choline; CDP-Ethanolamine; Carbon dioxide; Choline; Cytidine monophosphate; Cytidine triphosphate; DG(14:0/14:1(9Z)/0:0); Ethanolamine; Hydrogen Ion; O-Phosphoethanolamine; PC(14:0/14:1(9Z)); PE(14:0/14:1(9Z)); PE-NMe(14:0/14:1(9Z)); PE-NMe2(14:0/14:1(9Z)); PS(14:0/14:1(9Z)); Phosphorylcholine; Pyrophosphate; S-Adenosylhomocysteine; S-Adenosylmethionine

## References
PMID 10493918, PMID 15489334, PMID 22673903, PMID 2166941, PMID 8381041